1122979.3 (emmamglass/bacterialvaginosis_interactions): Peptidoglycan biosynthesis
Organism: Prevotella amnii DSM 23384 = JCM 14753
8 reactions and 10 genes.
The model file names no subsystems; reactions are grouped by the subsystem or pathway that their identifiers have in BiGG, VMH, KEGG or MetaCyc, so a group may be only a fragment of its pathway.
Identifiers like hmo:HM1_1592 are KEGG genes, often of other species, which seem to stand in for this genome's matching genes.

reaction | equation | compartment | EC | gene rule | PMID
rxn03140_c: Udp-N-Acetylmuramoyl-L-Alanyl-D-Glutamyl-L-Lysine:Alanyl-D-Alanine Ligase (Adp-Forming) | UDP-N-acetylmuramoyl-L-alanyl-D-glutamyl-L-lysine + ATP + Ala-Ala <=> UDP-N-acetylmuramoyl-L-alanyl-D-glutamyl-L-lysyl-D-alanyl-D-alanine + ADP + Phosphate + H+ | cytosol | 6.3.2.10 | hmo:HM1_1592 or pmz:HMPREF0659_A6237 or thu:AC731_011185 | -
rxn03901_c: Undecaprenyl-diphosphate phosphohydrolase | Bactoprenyl diphosphate + H2O => Phosphate + 2 H+ + Undecaprenylphosphate | cytosol | 3.6.1.27 | pje:CRM71_10425 or pdn:HMPREF9137_1085 or bvu:BVU_3293 or tee:Tel_07705 | -
rxn03903_c: Udpmurac(Oyl-L-Ala-D-Gamma-Glu-L-Lys-D-Ala-D-Ala):Undecaprenyl-Phosphate Phospho-N-Acetylmuramoyl-Pentapeptide-Transferase | Undecaprenylphosphate + UDPMurAc(oyl-L-Ala-D-gamma-Glu-L-Lys-D-Ala-D-Ala) <=> MurAc(oyl-L-Ala-D-gamma-Glu-L-Lys-D-Ala-D-Ala)-diphospho- undecaprenol + UMP | cytosol | 2.7.8.13 | pje:CRM71_00990 | -
rxn03904_c: Udp-N-Acetylmuramoyl-L-Alanyl-Gamma-D-Glutamyl-Meso-2,6-Diaminopimeloyl-D-Alanyl-D-Alanine:Undecaprenyl-Phosphate Phospho-N-Acetylmuramoyl-Pentapeptide-Transferase | Undecaprenylphosphate + UDP-N-acetylmuramoyl-L-alanyl-D-glutamyl-6-carboxy-L-lysyl-D-alanyl- D-alanine <=> Undecaprenyl-diphospho-N-acetylmuramoyl-L-alanyl-D-glutamyl-meso-2-6-diaminopimeloyl-D-alanyl-D-alanine + UMP | cytosol | 2.7.8.13 | pje:CRM71_00990 | -
rxn03408_c: Udp-N-Acetyl-D-Glucosamine:Undecaprenyl-Diphospho-N-Acetylmuramoyl-L-Alanyl-Gamma-D-Glutamyl-Meso-2,6-Diaminopimeloyl-D-Alanyl-D-Alanine 4-Beta-N-Acetylglucosaminlytransferase | Undecaprenyl-diphospho-N-acetylmuramoyl-L-alanyl-D-glutamyl-meso-2-6-diaminopimeloyl-D-alanyl-D-alanine + UDP-N-acetylglucosamine <=> Undecaprenyl-diphospho-N-acetylmuramoyl--N-acetylglucosamine-L-ala-D-glu-meso-2-6-diaminopimeloyl-D-ala-D-ala + UDP | cytosol | 2.4.1.227 | lxy:O159_16300 or pit:PIN17_A0315 | -
rxn03933_c: Udp-N-Acetyl-D-Glucosamine:N-Acetyl-Alpha-D-Muramyl(Oyl-L-Ala-Gamma-D-Glu-L-Lys-D-Ala-D-Ala)-Diphosphoundecaprenol 4-Beta-N-Acetylglucosaminlytransferase | UDP-N-acetylglucosamine + MurAc(oyl-L-Ala-D-gamma-Glu-L-Lys-D-Ala-D-Ala)-diphospho- undecaprenol <=> Undecaprenyl-diphospho-N-acetylmuramoyl-(N-acetylglucosamine)-L-alanyl-gamma-D-glutamyl-L-lysyl-D-alanyl-D-alanine + UDP | cytosol | 2.4.1.227 | lxy:O159_16300 or pit:PIN17_A0315 | -
rxn02010_c: UDP-N-acetylmuramoyl-L-alanyl-D-glutamate:L-lysine ligase | ATP + L-Lysine + UDP-N-acetylmuramoyl-L-alanyl-D-glutamate => UDP-N-acetylmuramoyl-L-alanyl-gamma-D-glutamyl-L-lysine + ADP + Phosphate + H+ | cytosol | 6.3.2.7 | - | -
rxn03141_c: UDP-N-acetylmuramoyl-L-alanyl-D-glutamyl-L-lysine:alanyl-D-alanine | UDP-N-acetylmuramoyl-L-alanyl-gamma-D-glutamyl-L-lysine + ATP + Ala-Ala => UDPMurAc(oyl-L-Ala-D-gamma-Glu-L-Lys-D-Ala-D-Ala) + ADP + Phosphate + H+ | cytosol | 6.3.2.10 | - | -

Genes: hmo:HM1_1592, pmz:HMPREF0659_A6237, thu:AC731_011185, pje:CRM71_00990, lxy:O159_16300, pit:PIN17_A0315, pje:CRM71_10425, pdn:HMPREF9137_1085, bvu:BVU_3293, tee:Tel_07705